One subsystem of pcLactis_Model (pcLactis), a genome-scale metabolic model of Lactococcus cremoris subsp. cremoris MG1363: 1253 reactions and 1139 genes (part 3 of 5).

489. R_M_ACCOAC_2
   ATP C10H12N5O13P3 + Acetyl-CoA + hco3 -> H+ + Phosphate + ADP C10H12N5O10P2 + Malonyl CoA C24H33N7O19P3S  (cytosol)
   Genes: M_ACCOAC_2_Enzyme_c

490. R_M_CS_fwd
   H2O + Acetyl-CoA + oaa -> H+ + CoA + cit  (cytosol)
   Genes: M_CS_fwd_Enzyme_c

491. R_M_ACONT
   cit -> icit  (cytosol)
   Genes: M_ACONT_Enzyme_c

492. R_M_ICDHyr
   NADP+ + icit -> akg + CO2 + NADPH  (cytosol)
   Genes: M_ICDHyr_Enzyme_c

493. R_M_CITt3
   H+ [extracellular space] + cit [cytosol] -> H+ [cytosol] + cit [extracellular space]
   Genes: M_CITt3_Enzyme_c

494. R_M_CITt2r
   H+ [extracellular space] + cit [extracellular space] -> H+ [cytosol] + cit [cytosol]
   Genes: M_CITt2r_Enzyme_c

495. R_M_CS_rvs
   H+ + CoA + cit -> H2O + Acetyl-CoA + oaa  (cytosol)
   Genes: M_CS_rvs_Enzyme_c

496. R_M_G1PACT
   Acetyl-CoA + D-Glucosamine 1-phosphate -> H+ + CoA + N-Acetyl-D-glucosamine 1-phosphate  (cytosol)
   Genes: M_G1PACT_Enzyme_c

497. R_M_UAGDP
   H+ + UTP C9H11N2O15P3 + N-Acetyl-D-glucosamine 1-phosphate -> Diphosphate + UDP-N-acetyl-D-glucosamine  (cytosol)
   Genes: M_UAGDP_Enzyme_c

498. R_M_ACGAMT
   Undecaprenyl phosphate + UDP-N-acetyl-D-glucosamine -> UMP C9H11N2O9P + Undecaprenyl diphospho N-acetyl-glucosamine  (cytosol)
   Genes: M_ACGAMT_Enzyme_c

499. R_M_UAGCVT_1
   pep + UDP-N-acetyl-D-glucosamine -> Phosphate + UDP-N-acetyl-3-O-(1-carboxyvinyl)-D-glucosamine  (cytosol)
   Genes: M_UAGCVT_1_Enzyme_c

500. R_M_UAPGR
   H+ + NADPH + UDP-N-acetyl-3-O-(1-carboxyvinyl)-D-glucosamine -> NADP+ + uamr  (cytosol)
   Genes: M_UAPGR_Enzyme_c

501. R_M_UAMAS
   L-Alanine + ATP C10H12N5O13P3 + uamr -> H+ + Phosphate + ADP C10H12N5O10P2 + uama  (cytosol)
   Genes: M_UAMAS_Enzyme_c

502. R_M_UAMAGS
   ATP C10H12N5O13P3 + D-Glutamate + uama -> H+ + Phosphate + ADP C10H12N5O10P2 + UDP-N-acetylmuramoyl-L-alanyl-D-glutamate  (cytosol)
   Genes: M_UAMAGS_Enzyme_c

503. R_M_UAAGDS
   ATP C10H12N5O13P3 + Meso-2,6-Diaminoheptanedioate + UDP-N-acetylmuramoyl-L-alanyl-D-glutamate -> H+ + Phosphate + ADP C10H12N5O10P2 + ugmd  (cytosol)
   Genes: M_UAAGDS_Enzyme_c

504. R_M_UAAGLS1_1_1
   ATP C10H12N5O13P3 + L-Lysine + UDP-N-acetylmuramoyl-L-alanyl-D-glutamate -> 2 H+ + Phosphate + ADP C10H12N5O10P2 + uAgl  (cytosol)
   Genes: M_UAAGLS1_1_1_Enzyme_c

505. R_M_UGLDDS1
   ATP C10H12N5O13P3 + D-Alanyl-D-alanine + uAgl -> Phosphate + ADP C10H12N5O10P2 + UDP-N-acetylmuramoyl-L-alanyl-D-glutamyl-L-lysyl-D-alanyl-D-alanine  (cytosol)
   Genes: M_UGLDDS1_Enzyme_c

506. R_M_PAPPT1
   Undecaprenyl phosphate + UDP-N-acetylmuramoyl-L-alanyl-D-glutamyl-L-lysyl-D-alanyl-D-alanine -> UMP C9H11N2O9P + Undecaprenyl-diphospho-N-acetylmuramoyl-L-alanyl-D-glutamyl-L-lysyl-D-alanyl-D-alanine  (cytosol)
   Genes: M_PAPPT1_Enzyme_c

507. R_M_UAGPT1
   UDP-N-acetyl-D-glucosamine + Undecaprenyl-diphospho-N-acetylmuramoyl-L-alanyl-D-glutamyl-L-lysyl-D-alanyl-D-alanine -> H+ + UDP C9H11N2O12P2 + Undecaprenyl-diphospho-N-acetylmuramoyl-(N-acetylglucosamine)-L-alanyl-D-glutamyl-L-lysyl-D-alanyl-D-alanine  (cytosol)
   Genes: M_UAGPT1_Enzyme_c

508. R_M_PGGT2_1
   Undecaprenyl-diphospho-N-acetylmuramoyl-(N-acetylglucosamine)-L-alanyl-D-glutamyl-L-lysyl-D-alanyl-D-alanine -> PG + Undecaprenyl diphosphate  (cytosol)
   Genes: M_PGGT2_1_Enzyme_c

509. R_M_UDCPDP
   H2O + Undecaprenyl diphosphate -> H+ + Phosphate + Undecaprenyl phosphate  (cytosol)
   Genes: M_UDCPDP_Enzyme_c

510. R_M_PGGT2_2
   Undecaprenyl-diphospho-N-acetylmuramoyl-(N-acetylglucosamine)-L-alanyl-D-glutamyl-L-lysyl-D-alanyl-D-alanine -> PG + Undecaprenyl diphosphate  (cytosol)
   Genes: M_PGGT2_2_Enzyme_c

511. R_M_UAAGLS1_1_2
   ATP C10H12N5O13P3 + L-Lysine + UDP-N-acetylmuramoyl-L-alanyl-D-glutamate -> 2 H+ + Phosphate + ADP C10H12N5O10P2 + uAgl  (cytosol)
   Genes: M_UAAGLS1_1_2_Enzyme_c

512. R_M_UAGCVT_2
   pep + UDP-N-acetyl-D-glucosamine -> Phosphate + UDP-N-acetyl-3-O-(1-carboxyvinyl)-D-glucosamine  (cytosol)
   Genes: M_UAGCVT_2_Enzyme_c

513. R_M_HARAAT
   Acetyl-CoA + N Hydroxyarylamine -> CoA + N Acetoxyarylamine  (cytosol)
   Genes: M_HARAAT_Enzyme_c

514. R_M_HMGCOAS_rvs
   H2O + Acetyl-CoA + Acetoacetyl-CoA -> H+ + CoA + Hydroxymethylglutaryl CoA C27H39N7O20P3S  (cytosol)
   Genes: M_HMGCOAS_rvs_Enzyme_c

515. R_M_HMGCOAR_rvs
   2 H+ + 2 NADPH + Hydroxymethylglutaryl CoA C27H39N7O20P3S -> 2 NADP+ + CoA + R Mevalonate C6H11O4  (cytosol)
   Genes: M_HMGCOAR_rvs_Enzyme_c

516. R_M_HMGCOAR_fwd
   2 NADP+ + CoA + R Mevalonate C6H11O4 -> 2 H+ + 2 NADPH + Hydroxymethylglutaryl CoA C27H39N7O20P3S  (cytosol)
   Genes: M_HMGCOAR_fwd_Enzyme_c

517. R_M_HMGCOAS_fwd
   H+ + CoA + Hydroxymethylglutaryl CoA C27H39N7O20P3S -> H2O + Acetyl-CoA + Acetoacetyl-CoA  (cytosol)
   Genes: M_HMGCOAS_fwd_Enzyme_c

518. R_M_HSERTA_fwd
   Acetyl-CoA + L-Homoserine -> CoA + O Acetyl L homoserine C6H11NO4  (cytosol)
   Genes: M_HSERTA_fwd_Enzyme_c

519. R_M_HSERTA_rvs
   CoA + O Acetyl L homoserine C6H11NO4 -> Acetyl-CoA + L-Homoserine  (cytosol)
   Genes: M_HSERTA_rvs_Enzyme_c

520. R_M_KAS15
   H+ + Malonyl-[acyl-carrier protein] + Acetyl-CoA -> CO2 + Acetoacetyl-ACP + CoA  (cytosol)
   Genes: M_KAS15_Enzyme_c

521. R_M_3OAR40
   H+ + NADPH + Acetoacetyl-ACP -> (3R)-3-Hydroxyacyl-[acyl-carrier protein] + NADP+  (cytosol)
   Genes: M_3OAR40_Enzyme_c

522. R_M_3HAD40_1
   (3R)-3-Hydroxyacyl-[acyl-carrier protein] -> H2O + But-2-enoyl-[acyl-carrier protein]  (cytosol)
   Genes: M_3HAD40_1_Enzyme_c

523. R_M_EAR40x
   H+ + NADH + But-2-enoyl-[acyl-carrier protein] -> NAD+ + Butyryl-ACP (n-C4:0ACP)  (cytosol)
   Genes: M_EAR40x_Enzyme_c

524. R_M_3OAS60
   H+ + Malonyl-[acyl-carrier protein] + Butyryl-ACP (n-C4:0ACP) -> CO2 + 3-Oxohexanoyl-[acyl-carrier protein] + ACP  (cytosol)
   Genes: M_3OAS60_Enzyme_c

525. R_M_3OAR60
   H+ + NADPH + 3-Oxohexanoyl-[acyl-carrier protein] -> (R)-3-Hydroxyhexanoyl-[acyl-carrier protein] + NADP+  (cytosol)
   Genes: M_3OAR60_Enzyme_c

526. R_M_3HAD60_1
   (R)-3-Hydroxyhexanoyl-[acyl-carrier protein] -> H2O + Trans-Hex-2-enoyl-[acyl-carrier protein]  (cytosol)
   Genes: M_3HAD60_1_Enzyme_c

527. R_M_EAR60x
   H+ + NADH + Trans-Hex-2-enoyl-[acyl-carrier protein] -> NAD+ + Hexanoyl-ACP (n-C6:0ACP)  (cytosol)
   Genes: M_EAR60x_Enzyme_c

528. R_M_3OAS80
   H+ + Malonyl-[acyl-carrier protein] + Hexanoyl-ACP (n-C6:0ACP) -> CO2 + 3-Oxooctanoyl-[acyl-carrier protein] + ACP  (cytosol)
   Genes: M_3OAS80_Enzyme_c

529. R_M_3OAR80
   H+ + NADPH + 3-Oxooctanoyl-[acyl-carrier protein] -> (R)-3-Hydroxyoctanoyl-[acyl-carrier protein] + NADP+  (cytosol)
   Genes: M_3OAR80_Enzyme_c

530. R_M_3HAD80_1
   (R)-3-Hydroxyoctanoyl-[acyl-carrier protein] -> H2O + Trans-Oct-2-enoyl-[acyl-carrier protein]  (cytosol)
   Genes: M_3HAD80_1_Enzyme_c

531. R_M_EAR80x
   H+ + NADH + Trans-Oct-2-enoyl-[acyl-carrier protein] -> NAD+ + Octanoyl-ACP (n-C8:0ACP)  (cytosol)
   Genes: M_EAR80x_Enzyme_c

532. R_M_3HAD80_2
   (R)-3-Hydroxyoctanoyl-[acyl-carrier protein] -> H2O + Trans-Oct-2-enoyl-[acyl-carrier protein]  (cytosol)
   Genes: M_3HAD80_2_Enzyme_c

533. R_M_3HAD60_2
   (R)-3-Hydroxyhexanoyl-[acyl-carrier protein] -> H2O + Trans-Hex-2-enoyl-[acyl-carrier protein]  (cytosol)
   Genes: M_3HAD60_2_Enzyme_c

534. R_M_3HAD40_2
   (3R)-3-Hydroxyacyl-[acyl-carrier protein] -> H2O + But-2-enoyl-[acyl-carrier protein]  (cytosol)
   Genes: M_3HAD40_2_Enzyme_c

535. R_M_MALTATr_1
   Acetyl-CoA + malt -> CoA + Acetyl-maltose  (cytosol)
   Genes: M_MALTATr_1_Enzyme_c

536. R_M_MALTATr_2
   Acetyl-CoA + malt -> CoA + Acetyl-maltose  (cytosol)
   Genes: M_MALTATr_2_Enzyme_c

537. R_M_PFL_rvs
   Acetyl-CoA + for -> pyr + CoA  (cytosol)
   Genes: M_PFL_rvs_Enzyme_c

538. R_M_GALpts_1_rvs
   pyr [cytosol] + D-Galactose 6-phosphate [cytosol] -> pep [cytosol] + gal [extracellular space]
   Genes: M_GALpts_1_rvs_Enzyme_c

539. R_M_GALpts_1_fwd
   pep [cytosol] + gal [extracellular space] -> pyr [cytosol] + D-Galactose 6-phosphate [cytosol]
   Genes: M_GALpts_1_fwd_Enzyme_c

540. R_M_GALpts_2_rvs
   pyr [cytosol] + D-Galactose 6-phosphate [cytosol] -> pep [cytosol] + gal [extracellular space]
   Genes: M_GALpts_2_rvs_Enzyme_c

541. R_M_GALpts_2_fwd
   pep [cytosol] + gal [extracellular space] -> pyr [cytosol] + D-Galactose 6-phosphate [cytosol]
   Genes: M_GALpts_2_fwd_Enzyme_c

542. R_M_galphosphatase
   D-Galactose 6-phosphate -> Phosphate + gal  (cytosol)
   Genes: M_galphosphatase_Enzyme_c

543. R_M_GALM_fwd
   gal -> Alpha D galactose  (cytosol)
   Genes: M_GALM_fwd_Enzyme_c

544. R_M_GALK2
   ATP C10H12N5O13P3 + Alpha D galactose -> H+ + ADP C10H12N5O10P2 + Alpha-D-Galactose 1-phosphate  (cytosol)
   Genes: M_GALK2_Enzyme_c

545. R_M_GALM_rvs
   Alpha D galactose -> gal  (cytosol)
   Genes: M_GALM_rvs_Enzyme_c

546. R_M_LDH_L_1_rvs
   H+ + NADH + pyr -> NAD+ + L-Lactate  (cytosol)
   Genes: M_LDH_L_1_rvs_Enzyme_c

547. R_M_LDH_L_1_fwd
   NAD+ + L-Lactate -> H+ + NADH + pyr  (cytosol)
   Genes: M_LDH_L_1_fwd_Enzyme_c

548. R_M_LDH_L_2_rvs
   H+ + NADH + pyr -> NAD+ + L-Lactate  (cytosol)
   Genes: M_LDH_L_2_rvs_Enzyme_c

549. R_M_LDH_L_2_fwd
   NAD+ + L-Lactate -> H+ + NADH + pyr  (cytosol)
   Genes: M_LDH_L_2_fwd_Enzyme_c

550. R_M_LDH_L_3_rvs
   H+ + NADH + pyr -> NAD+ + L-Lactate  (cytosol)
   Genes: M_LDH_L_3_rvs_Enzyme_c

551. R_M_LDH_L_3_fwd
   NAD+ + L-Lactate -> H+ + NADH + pyr  (cytosol)
   Genes: M_LDH_L_3_fwd_Enzyme_c

552. R_M_PC
   ATP C10H12N5O13P3 + pyr + hco3 -> H+ + Phosphate + ADP C10H12N5O10P2 + oaa  (cytosol)
   Genes: M_PC_Enzyme_c

553. R_M_PDH
   NAD+ + pyr + CoA -> NADH + CO2 + Acetyl-CoA  (cytosol)
   Genes: M_PDH_Enzyme_c

554. R_M_POR_rvs
   H+ + CO2 + Acetyl-CoA + Ferredoxin (reduced form 4:2) -> pyr + CoA + Ferredoxin (oxidized form 4:2)  (cytosol)
   Genes: M_POR_rvs_Enzyme_c

555. R_M_POR_fwd
   pyr + CoA + Ferredoxin (oxidized form 4:2) -> H+ + CO2 + Acetyl-CoA + Ferredoxin (reduced form 4:2)  (cytosol)
   Genes: M_POR_fwd_Enzyme_c

556. R_M_PTAr_fwd
   Phosphate + Acetyl-CoA -> CoA + actp  (cytosol)
   Genes: M_PTAr_fwd_Enzyme_c

557. R_M_ACYP_2
   H2O + actp -> H+ + Phosphate + ac  (cytosol)
   Genes: M_ACYP_2_Enzyme_c

558. R_M_PTAr_rvs
   CoA + actp -> Phosphate + Acetyl-CoA  (cytosol)
   Genes: M_PTAr_rvs_Enzyme_c

559. R_M_SERAT_fwd
   Acetyl-CoA + L-Serine -> CoA + O-Acetyl-L-serine  (cytosol)
   Genes: M_SERAT_fwd_Enzyme_c

560. R_M_CYSS_1
   h2s + O-Acetyl-L-serine -> H+ + L-Cysteine + ac  (cytosol)
   Genes: M_CYSS_1_Enzyme_c

561. R_M_CYSDS
   H2O + L-Cysteine -> pyr + h2s + Ammonium  (cytosol)
   Genes: M_CYSDS_Enzyme_c

562. R_M_CYSS_2
   h2s + O-Acetyl-L-serine -> H+ + L-Cysteine + ac  (cytosol)
   Genes: M_CYSS_2_Enzyme_c

563. R_M_METB1
   L-Cysteine + O Acetyl L homoserine C6H11NO4 -> H+ + ac + L-Cystathionine  (cytosol)
   Genes: M_METB1_Enzyme_c

564. R_M_CYSTGL
   H2O + L-Cystathionine -> L-Cysteine + 2-Oxobutanoate + Ammonium  (cytosol)
   Genes: M_CYSTGL_Enzyme_c

565. R_M_SHSL1
   L-Cysteine + O-Succinyl-L-homoserine -> H+ + L-Cystathionine + succ  (cytosol)
   Genes: M_SHSL1_Enzyme_c

566. R_M_CYSTL
   H2O + L-Cystathionine -> pyr + L-Homocysteine + Ammonium  (cytosol)
   Genes: M_CYSTL_Enzyme_c

567. R_M_PFL_fwd
   pyr + CoA -> Acetyl-CoA + for  (cytosol)
   Genes: M_PFL_fwd_Enzyme_c

568. R_M_SPMDAT1
   Acetyl-CoA + spmd -> H+ + CoA + N1-Acetylspermidine  (cytosol)
   Genes: M_SPMDAT1_Enzyme_c

569. R_M_SPMDAT2
   Acetyl-CoA + spmd -> H+ + CoA + N8-Acetylspermidine  (cytosol)
   Genes: M_SPMDAT2_Enzyme_c

570. R_M_FORt2_rvs
   H+ [cytosol] + for [cytosol] -> H+ [extracellular space] + for [extracellular space]
   Genes: M_FORt2_rvs_Enzyme_c

571. R_M_FORt2_fwd
   H+ [extracellular space] + for [extracellular space] -> H+ [cytosol] + for [cytosol]
   Genes: M_FORt2_fwd_Enzyme_c

572. R_M_FTHFLi
   ATP C10H12N5O13P3 + thf + for -> Phosphate + ADP C10H12N5O10P2 + 10-Formyltetrahydrofolate  (cytosol)
   Genes: M_FTHFLi_Enzyme_c

573. R_M_OXFOt4pp_fwd
   for [cytosol] + oxa [extracellular space] -> for [extracellular space] + oxa [cytosol]
   Genes: M_OXFOt4pp_fwd_Enzyme_c

574. R_M_OXFOt4pp_rvs
   for [extracellular space] + oxa [cytosol] -> for [cytosol] + oxa [extracellular space]
   Genes: M_OXFOt4pp_rvs_Enzyme_c

575. R_M_PYROX_1
   H+ + Phosphate + pyr + O2 -> CO2 + actp + h2o2  (cytosol)
   Genes: M_PYROX_1_Enzyme_c

576. R_M_PYRt2_rvs
   H+ [cytosol] + pyr [cytosol] -> H+ [extracellular space] + pyr [extracellular space]
   Genes: M_PYRt2_rvs_Enzyme_c

577. R_M_PYRt2_fwd
   H+ [extracellular space] + pyr [extracellular space] -> H+ [cytosol] + pyr [cytosol]
   Genes: M_PYRt2_fwd_Enzyme_c

578. R_M_FRDx_rvs
   NAD+ + succ -> H+ + NADH + fum  (cytosol)
   Genes: M_FRDx_rvs_Enzyme_c

579. R_M_FRDx_fwd
   H+ + NADH + fum -> NAD+ + succ  (cytosol)
   Genes: M_FRDx_fwd_Enzyme_c

580. R_M_SUCCt2r_rvs
   H+ [cytosol] + succ [cytosol] -> H+ [extracellular space] + succ [extracellular space]
   Genes: M_SUCCt2r_rvs_Enzyme_c

581. R_M_SUCCt2r_fwd
   H+ [extracellular space] + succ [extracellular space] -> H+ [cytosol] + succ [cytosol]
   Genes: M_SUCCt2r_fwd_Enzyme_c

582. R_M_SUCD1_fwd
   FAD + succ -> fum + FADH2  (cytosol)
   Genes: M_SUCD1_fwd_Enzyme_c

583. R_M_SUCD1_rvs
   fum + FADH2 -> FAD + succ  (cytosol)
   Genes: M_SUCD1_rvs_Enzyme_c

584. R_M_H2St1_fwd
   h2s [cytosol] -> h2s [extracellular space]
   Genes: M_H2St1_fwd_Enzyme_c

585. R_M_H2St1_rvs
   h2s [extracellular space] -> h2s [cytosol]
   Genes: M_H2St1_rvs_Enzyme_c

586. R_M_SERAT_rvs
   CoA + O-Acetyl-L-serine -> Acetyl-CoA + L-Serine  (cytosol)
   Genes: M_SERAT_rvs_Enzyme_c

587. R_M_SERD_L
   L-Serine -> pyr + Ammonium  (cytosol)
   Genes: M_SERD_L_Enzyme_c

588. R_M_SERt2r_rvs
   H+ [cytosol] + L-Serine [cytosol] -> H+ [extracellular space] + L-Serine [extracellular space]
   Genes: M_SERt2r_rvs_Enzyme_c

589. R_M_SERt2r_fwd
   H+ [extracellular space] + L-Serine [extracellular space] -> H+ [cytosol] + L-Serine [cytosol]
   Genes: M_SERt2r_fwd_Enzyme_c

590. R_M_TRPS2
   L-Serine + Indole -> H2O + L-Tryptophan  (cytosol)
   Genes: M_TRPS2_Enzyme_c

591. R_M_TRPt2r_rvs
   H+ [cytosol] + L-Tryptophan [cytosol] -> H+ [extracellular space] + L-Tryptophan [extracellular space]
   Genes: M_TRPt2r_rvs_Enzyme_c

592. R_M_TRPt2r_fwd
   H+ [extracellular space] + L-Tryptophan [extracellular space] -> H+ [cytosol] + L-Tryptophan [cytosol]
   Genes: M_TRPt2r_fwd_Enzyme_c

593. R_M_araphe3_rvs
   Phenylpyruvate + L-Tryptophan -> L-Phenylalanine + Indolepyruvate C11H8NO3  (cytosol)
   Genes: M_araphe3_rvs_Enzyme_c

594. R_M_araphe3_fwd
   L-Phenylalanine + Indolepyruvate C11H8NO3 -> Phenylpyruvate + L-Tryptophan  (cytosol)
   Genes: M_araphe3_fwd_Enzyme_c

595. R_M_PHPYROX
   O2 + Phenylpyruvate -> H+ + bzal + oxa  (cytosol)
   Genes: M_PHPYROX_Enzyme_c

596. R_M_BZALt_fwd
   bzal [cytosol] -> bzal [extracellular space]
   Genes: M_BZALt_fwd_Enzyme_c

597. R_M_BZALt_rvs
   bzal [extracellular space] -> bzal [cytosol]
   Genes: M_BZALt_rvs_Enzyme_c

598. R_M_PPYRDC
   H+ + Phenylpyruvate -> CO2 + Phenylacetaldehyde  (cytosol)
   Genes: M_PPYRDC_Enzyme_c

599. R_M_ALCD25xi_fwd
   H+ + NADH + Phenylacetaldehyde -> NAD+ + 2 phenylethanol C8H10O  (cytosol)
   Genes: M_ALCD25xi_fwd_Enzyme_c

600. R_M_2PHETOHt_rvs
   2 phenylethanol C8H10O [cytosol] -> 2 phenylethanol C8H10O [extracellular space]
   Genes: M_2PHETOHt_rvs_Enzyme_c

601. R_M_2PHETOHt_fwd
   2 phenylethanol C8H10O [extracellular space] -> 2 phenylethanol C8H10O [cytosol]
   Genes: M_2PHETOHt_fwd_Enzyme_c

602. R_M_ALCD25xi_rvs
   NAD+ + 2 phenylethanol C8H10O -> H+ + NADH + Phenylacetaldehyde  (cytosol)
   Genes: M_ALCD25xi_rvs_Enzyme_c

603. R_M_PACALDt_fwd
   Phenylacetaldehyde [cytosol] -> Phenylacetaldehyde [extracellular space]
   Genes: M_PACALDt_fwd_Enzyme_c

604. R_M_PACALDt_rvs
   Phenylacetaldehyde [extracellular space] -> Phenylacetaldehyde [cytosol]
   Genes: M_PACALDt_rvs_Enzyme_c

605. R_M_aratyr3_fwd
   Phenylpyruvate + L-Tyrosine -> L-Phenylalanine + 3-(4-Hydroxyphenyl)pyruvate  (cytosol)
   Genes: M_aratyr3_fwd_Enzyme_c

606. R_M_aratyr2_rvs
   L-Isoleucine + 3-(4-Hydroxyphenyl)pyruvate -> 3mop + L-Tyrosine  (cytosol)
   Genes: M_aratyr2_rvs_Enzyme_c

607. R_M_TYRt2r_rvs
   H+ [cytosol] + L-Tyrosine [cytosol] -> H+ [extracellular space] + L-Tyrosine [extracellular space]
   Genes: M_TYRt2r_rvs_Enzyme_c

608. R_M_TYRt2r_fwd
   H+ [extracellular space] + L-Tyrosine [extracellular space] -> H+ [cytosol] + L-Tyrosine [cytosol]
   Genes: M_TYRt2r_fwd_Enzyme_c

609. R_M_aratyr1_fwd
   4mop + L-Tyrosine -> L-Leucine + 3-(4-Hydroxyphenyl)pyruvate  (cytosol)
   Genes: M_aratyr1_fwd_Enzyme_c

610. R_M_aratyr3_rvs
   L-Phenylalanine + 3-(4-Hydroxyphenyl)pyruvate -> Phenylpyruvate + L-Tyrosine  (cytosol)
   Genes: M_aratyr3_rvs_Enzyme_c

611. R_M_aratyr4_fwd
   L-Tyrosine + Indolepyruvate C11H8NO3 -> 3-(4-Hydroxyphenyl)pyruvate + L-Tryptophan  (cytosol)
   Genes: M_aratyr4_fwd_Enzyme_c

612. R_M_aratyr4_rvs
   3-(4-Hydroxyphenyl)pyruvate + L-Tryptophan -> L-Tyrosine + Indolepyruvate C11H8NO3  (cytosol)
   Genes: M_aratyr4_rvs_Enzyme_c

613. R_M_aratry1_rvs
   L-Leucine + Indolepyruvate C11H8NO3 -> 4mop + L-Tryptophan  (cytosol)
   Genes: M_aratry1_rvs_Enzyme_c

614. R_M_PHEt2r_rvs
   H+ [cytosol] + L-Phenylalanine [cytosol] -> H+ [extracellular space] + L-Phenylalanine [extracellular space]
   Genes: M_PHEt2r_rvs_Enzyme_c

615. R_M_PHEt2r_fwd
   H+ [extracellular space] + L-Phenylalanine [extracellular space] -> H+ [cytosol] + L-Phenylalanine [cytosol]
   Genes: M_PHEt2r_fwd_Enzyme_c

616. R_M_L_LACD2
   L-Lactate + q8 -> pyr + q8h2  (cytosol)
   Genes: M_L_LACD2_Enzyme_c

617. R_M_L_LACD3
   mqn8 + L-Lactate -> pyr + mql8  (cytosol)
   Genes: M_L_LACD3_Enzyme_c

618. R_M_L_LACt2r_rvs
   H+ [cytosol] + L-Lactate [cytosol] -> H+ [extracellular space] + L-Lactate [extracellular space]
   Genes: M_L_LACt2r_rvs_Enzyme_c

619. R_M_L_LACt2r_fwd
   H+ [extracellular space] + L-Lactate [extracellular space] -> H+ [cytosol] + L-Lactate [cytosol]
   Genes: M_L_LACt2r_fwd_Enzyme_c

620. R_M_GALt2
   H+ [extracellular space] + gal [extracellular space] -> H+ [cytosol] + gal [cytosol]
   Genes: M_GALt2_Enzyme_c

621. R_M_ACGALpts
   N-Acetyl-D-galactosamine [extracellular space] + pep [cytosol] -> pyr [cytosol] + N Acetyl D galactosamine 6 phosphate C8H16NO9P [cytosol]
   Genes: M_ACGALpts_Enzyme_c

622. R_M_ACGApts
   pep [cytosol] + N-Acetyl-D-glucosamine [extracellular space] -> pyr [cytosol] + N-Acetyl-D-glucosamine 6-phosphate [cytosol]
   Genes: M_ACGApts_Enzyme_c

623. R_M_AGDC
   H2O + N-Acetyl-D-glucosamine 6-phosphate -> ac + D-Glucosamine 6-phosphate  (cytosol)
   Genes: M_AGDC_Enzyme_c

624. R_M_PGAMT_rvs
   D-Glucosamine 6-phosphate -> D-Glucosamine 1-phosphate  (cytosol)
   Genes: M_PGAMT_rvs_Enzyme_c

625. R_M_PGAMT_fwd
   D-Glucosamine 1-phosphate -> D-Glucosamine 6-phosphate  (cytosol)
   Genes: M_PGAMT_fwd_Enzyme_c

626. R_M_ACMANApts
   pep [cytosol] + N-Acetyl-D-mannosamine [extracellular space] -> pyr [cytosol] + N-Acetyl-D-mannosamine 6-phosphate [cytosol]
   Genes: M_ACMANApts_Enzyme_c

627. R_M_AMANAPEr
   N-Acetyl-D-mannosamine 6-phosphate -> N-Acetyl-D-glucosamine 6-phosphate  (cytosol)
   Genes: M_AMANAPEr_Enzyme_c

628. R_M_CELBpts
   pep [cytosol] + Cellobiose [extracellular space] -> pyr [cytosol] + 6pgg [cytosol]
   Genes: M_CELBpts_Enzyme_c

629. R_M_BGLA1_1
   H2O + 6pgg -> g6p + D-Glucose  (cytosol)
   Genes: M_BGLA1_1_Enzyme_c

630. R_M_HEX1
   ATP C10H12N5O13P3 + D-Glucose -> H+ + ADP C10H12N5O10P2 + g6p  (cytosol)
   Genes: M_HEX1_Enzyme_c

631. R_M_MPL_2_rvs
   D-Glucose + Beta D Glucose 1 phosphate C6H11O9P -> Phosphate + malt  (cytosol)
   Genes: M_MPL_2_rvs_Enzyme_c

632. R_M_AMALT2
   malt + Maltotetraose -> D-Glucose + Maltopentaose  (cytosol)
   Genes: M_AMALT2_Enzyme_c

633. R_M_XYLI2_fwd
   D-Glucose -> fru  (cytosol)
   Genes: M_XYLI2_fwd_Enzyme_c

634. R_M_HEX7
   ATP C10H12N5O13P3 + fru -> H+ + ADP C10H12N5O10P2 + f6p  (cytosol)
   Genes: M_HEX7_Enzyme_c

635. R_M_XYLI2_rvs
   fru -> D-Glucose  (cytosol)
   Genes: M_XYLI2_rvs_Enzyme_c

636. R_M_AMALT3
   malt + Maltopentaose -> D-Glucose + Maltohexaose  (cytosol)
   Genes: M_AMALT3_Enzyme_c

637. R_M_AMALT4
   malt + Maltohexaose -> D-Glucose + Maltoheptaose  (cytosol)
   Genes: M_AMALT4_Enzyme_c

638. R_M_MALT
   H2O + malt -> 2 D-Glucose  (cytosol)
   Genes: M_MALT_Enzyme_c

639. R_M_MPL_1_fwd
   Phosphate + malt -> D-Glucose + Beta D Glucose 1 phosphate C6H11O9P  (cytosol)
   Genes: M_MPL_1_fwd_Enzyme_c

640. R_M_PGMT_B_rvs
   Beta D Glucose 1 phosphate C6H11O9P -> Beta D glucose 6 phosphate C6H11O9P  (cytosol)
   Genes: M_PGMT_B_rvs_Enzyme_c

641. R_M_PGMT_B_fwd
   Beta D glucose 6 phosphate C6H11O9P -> Beta D Glucose 1 phosphate C6H11O9P  (cytosol)
   Genes: M_PGMT_B_fwd_Enzyme_c

642. R_M_MPL_2_fwd
   Phosphate + malt -> D-Glucose + Beta D Glucose 1 phosphate C6H11O9P  (cytosol)
   Genes: M_MPL_2_fwd_Enzyme_c

643. R_M_BGLA1_2
   H2O + 6pgg -> g6p + D-Glucose  (cytosol)
   Genes: M_BGLA1_2_Enzyme_c

644. R_M_BGLA1_3
   H2O + 6pgg -> g6p + D-Glucose  (cytosol)
   Genes: M_BGLA1_3_Enzyme_c

645. R_M_DDPA_2
   H2O + pep + e4p -> Phosphate + 2-Dehydro-3-deoxy-D-arabino-heptonate 7-phosphate  (cytosol)
   Genes: M_DDPA_2_Enzyme_c

646. R_M_ENO_rvs
   H2O + pep -> 2pg  (cytosol)
   Genes: M_ENO_rvs_Enzyme_c

647. R_M_ENO_fwd
   2pg -> H2O + pep  (cytosol)
   Genes: M_ENO_fwd_Enzyme_c

648. R_M_FRUpts_1
   pep [cytosol] + fru [extracellular space] -> pyr [cytosol] + f1p [cytosol]
   Genes: M_FRUpts_1_Enzyme_c

649. R_M_FRUK
   ATP C10H12N5O13P3 + f1p -> H+ + ADP C10H12N5O10P2 + fdp  (cytosol)
   Genes: M_FRUK_Enzyme_c

650. R_M_FRUpts_2
   pep [cytosol] + fru [extracellular space] -> pyr [cytosol] + f1p [cytosol]
   Genes: M_FRUpts_2_Enzyme_c

651. R_M_GALTpts
   pep [cytosol] + galt [extracellular space] -> pyr [cytosol] + Galactitol 1-phosphate [cytosol]
   Genes: M_GALTpts_Enzyme_c

652. R_M_GLCpts_2
   pep [cytosol] + D-Glucose [extracellular space] -> pyr [cytosol] + g6p [cytosol]
   Genes: M_GLCpts_2_Enzyme_c

653. R_M_MANpts
   pep [cytosol] + man [extracellular space] -> pyr [cytosol] + D-Mannose 6-phosphate [cytosol]
   Genes: M_MANpts_Enzyme_c

654. R_M_MNLpts
   pep [cytosol] + mnl [extracellular space] -> pyr [cytosol] + D-Mannitol 1-phosphate [cytosol]
   Genes: M_MNLpts_Enzyme_c

655. R_M_PYK
   H+ + ADP C10H12N5O10P2 + pep -> ATP C10H12N5O13P3 + pyr  (cytosol)
   Genes: M_PYK_Enzyme_c

656. R_M_SBTpts
   pep [cytosol] + D-Sorbitol [extracellular space] -> pyr [cytosol] + D-Sorbitol 6-phosphate [cytosol]
   Genes: M_SBTpts_Enzyme_c

657. R_M_SUCpts_1
   pep [cytosol] + sucr [extracellular space] -> pyr [cytosol] + Sucrose 6-phosphate [cytosol]
   Genes: M_SUCpts_1_Enzyme_c

658. R_M_SPP
   H2O + Sucrose 6-phosphate -> Phosphate + sucr  (cytosol)
   Genes: M_SPP_Enzyme_c

659. R_M_SUCpts_2
   pep [cytosol] + sucr [extracellular space] -> pyr [cytosol] + Sucrose 6-phosphate [cytosol]
   Genes: M_SUCpts_2_Enzyme_c

660. R_M_TREpts
   pep [cytosol] + tre [extracellular space] -> pyr [cytosol] + Alpha,alpha'-Trehalose 6-phosphate [cytosol]
   Genes: M_TREpts_Enzyme_c

661. R_M_PGM_1_fwd
   2pg -> 3pg  (cytosol)
   Genes: M_PGM_1_fwd_Enzyme_c

662. R_M_PGCD_1
   NAD+ + 3pg -> H+ + NADH + 3php  (cytosol)
   Genes: M_PGCD_1_Enzyme_c

663. R_M_PGCD_2
   NAD+ + 3pg -> H+ + NADH + 3php  (cytosol)
   Genes: M_PGCD_2_Enzyme_c

664. R_M_PGK_fwd
   ATP C10H12N5O13P3 + 3pg -> ADP C10H12N5O10P2 + 3-Phospho-D-glyceroyl phosphate  (cytosol)
   Genes: M_PGK_fwd_Enzyme_c

665. R_M_PGK_rvs
   ADP C10H12N5O10P2 + 3-Phospho-D-glyceroyl phosphate -> ATP C10H12N5O13P3 + 3pg  (cytosol)
   Genes: M_PGK_rvs_Enzyme_c

666. R_M_PGM_1_rvs
   3pg -> 2pg  (cytosol)
   Genes: M_PGM_1_rvs_Enzyme_c

667. R_M_PGM_2_fwd
   2pg -> 3pg  (cytosol)
   Genes: M_PGM_2_fwd_Enzyme_c

668. R_M_PGM_2_rvs
   3pg -> 2pg  (cytosol)
   Genes: M_PGM_2_rvs_Enzyme_c

669. R_M_PGM_3_fwd
   2pg -> 3pg  (cytosol)
   Genes: M_PGM_3_fwd_Enzyme_c

670. R_M_PGM_3_rvs
   3pg -> 2pg  (cytosol)
   Genes: M_PGM_3_rvs_Enzyme_c

671. R_M_HSDy_fwd
   NADP+ + L-Homoserine -> H+ + NADPH + L-Aspartate 4-semialdehyde  (cytosol)
   Genes: M_HSDy_fwd_Enzyme_c

672. R_M_ASAD_fwd
   Phosphate + NADP+ + L-Aspartate 4-semialdehyde -> H+ + NADPH + 4-Phospho-L-aspartate  (cytosol)
   Genes: M_ASAD_fwd_Enzyme_c

673. R_M_ASAD_rvs
   H+ + NADPH + 4-Phospho-L-aspartate -> Phosphate + NADP+ + L-Aspartate 4-semialdehyde  (cytosol)
   Genes: M_ASAD_rvs_Enzyme_c

674. R_M_HSDy_rvs
   H+ + NADPH + L-Aspartate 4-semialdehyde -> NADP+ + L-Homoserine  (cytosol)
   Genes: M_HSDy_rvs_Enzyme_c

675. R_M_HSK
   ATP C10H12N5O13P3 + L-Homoserine -> H+ + ADP C10H12N5O10P2 + phom  (cytosol)
   Genes: M_HSK_Enzyme_c

676. R_M_THRS
   H2O + phom -> Phosphate + L-Threonine  (cytosol)
   Genes: M_THRS_Enzyme_c

677. R_M_THRD_L_1
   L-Threonine -> 2-Oxobutanoate + Ammonium  (cytosol)
   Genes: M_THRD_L_1_Enzyme_c

678. R_M_THRD_L_2
   L-Threonine -> 2-Oxobutanoate + Ammonium  (cytosol)
   Genes: M_THRD_L_2_Enzyme_c

679. R_M_THRD_L_3
   L-Threonine -> 2-Oxobutanoate + Ammonium  (cytosol)
   Genes: M_THRD_L_3_Enzyme_c

680. R_M_THRt2r_rvs
   H+ [cytosol] + L-Threonine [cytosol] -> H+ [extracellular space] + L-Threonine [extracellular space]
   Genes: M_THRt2r_rvs_Enzyme_c

681. R_M_THRt2r_fwd
   H+ [extracellular space] + L-Threonine [extracellular space] -> H+ [cytosol] + L-Threonine [cytosol]
   Genes: M_THRt2r_fwd_Enzyme_c

682. R_M_HSST
   L-Homoserine + Succinyl-CoA -> CoA + O-Succinyl-L-homoserine  (cytosol)
   Genes: M_HSST_Enzyme_c

683. R_M_ASPK_rvs
   ADP C10H12N5O10P2 + 4-Phospho-L-aspartate -> ATP C10H12N5O13P3 + L-Aspartate  (cytosol)
   Genes: M_ASPK_rvs_Enzyme_c

684. R_M_ASNS1_1
   ATP C10H12N5O13P3 + H2O + L-Aspartate + L-Glutamine -> AMP C10H12N5O7P + Diphosphate + H+ + L-Glutamate + L-Asparagine  (cytosol)
   Genes: M_ASNS1_1_Enzyme_c

685. R_M_ASNN
   H2O + L-Asparagine -> L-Aspartate + Ammonium  (cytosol)
   Genes: M_ASNN_Enzyme_c

686. R_M_ASNS1_2
   ATP C10H12N5O13P3 + H2O + L-Aspartate + L-Glutamine -> AMP C10H12N5O7P + Diphosphate + H+ + L-Glutamate + L-Asparagine  (cytosol)
   Genes: M_ASNS1_2_Enzyme_c

687. R_M_ASPK_fwd
   ATP C10H12N5O13P3 + L-Aspartate -> ADP C10H12N5O10P2 + 4-Phospho-L-aspartate  (cytosol)
   Genes: M_ASPK_fwd_Enzyme_c

688. R_M_ASPR_rvs
   L-Aspartate -> D-Aspartate  (cytosol)
   Genes: M_ASPR_rvs_Enzyme_c

689. R_M_ASPR_fwd
   D-Aspartate -> L-Aspartate  (cytosol)
   Genes: M_ASPR_fwd_Enzyme_c

690. R_M_ASPt2r_rvs
   H+ [cytosol] + L-Aspartate [cytosol] -> H+ [extracellular space] + L-Aspartate [extracellular space]
   Genes: M_ASPt2r_rvs_Enzyme_c

691. R_M_ASPt2r_fwd
   H+ [extracellular space] + L-Aspartate [extracellular space] -> H+ [cytosol] + L-Aspartate [cytosol]
   Genes: M_ASPt2r_fwd_Enzyme_c

692. R_M_PRASCSi_fwd
   ATP C10H12N5O13P3 + L-Aspartate + 5-amino-1-(5-phospho-D-ribosyl)imidazole-4-carboxylate -> H+ + Phosphate + ADP C10H12N5O10P2 + (S)-2-[5-Amino-1-(5-phospho-D-ribosyl)imidazole-4-carboxamido]succinate  (cytosol)
   Genes: M_PRASCSi_fwd_Enzyme_c

693. R_M_ADSL2r
   (S)-2-[5-Amino-1-(5-phospho-D-ribosyl)imidazole-4-carboxamido]succinate -> fum + 5-Amino-1-(5-Phospho-D-ribosyl)imidazole-4-carboxamide  (cytosol)
   Genes: M_ADSL2r_Enzyme_c

694. R_M_PRASCSi_rvs
   H+ + Phosphate + ADP C10H12N5O10P2 + (S)-2-[5-Amino-1-(5-phospho-D-ribosyl)imidazole-4-carboxamido]succinate -> ATP C10H12N5O13P3 + L-Aspartate + 5-amino-1-(5-phospho-D-ribosyl)imidazole-4-carboxylate  (cytosol)
   Genes: M_PRASCSi_rvs_Enzyme_c

695. R_M_MEVK1
   ATP C10H12N5O13P3 + R Mevalonate C6H11O4 -> H+ + ADP C10H12N5O10P2 + R 5 Phosphomevalonate C6H10O7P  (cytosol)
   Genes: M_MEVK1_Enzyme_c

696. R_M_PMEVK
   ATP C10H12N5O13P3 + R 5 Phosphomevalonate C6H10O7P -> ADP C10H12N5O10P2 + R 5 Diphosphomevalonate C6H10O10P2  (cytosol)
   Genes: M_PMEVK_Enzyme_c

697. R_M_DPMVD
   ATP C10H12N5O13P3 + R 5 Diphosphomevalonate C6H10O10P2 -> Phosphate + CO2 + ADP C10H12N5O10P2 + ipdp  (cytosol)
   Genes: M_DPMVD_Enzyme_c

698. R_M_DMATT
   ipdp + dmpp -> Diphosphate + grdp  (cytosol)
   Genes: M_DMATT_Enzyme_c

699. R_M_GRTT
   ipdp + grdp -> Diphosphate + frdp  (cytosol)
   Genes: M_GRTT_Enzyme_c

700. R_M_PREN
   4 ipdp + frdp -> 4 Diphosphate + All-trans-Heptaprenyl diphosphate  (cytosol)
   Genes: M_PREN_Enzyme_c

701. R_M_UDCPDPS
   8 ipdp + frdp -> 8 Diphosphate + Undecaprenyl diphosphate  (cytosol)
   Genes: M_UDCPDPS_Enzyme_c

702. R_M_IPDDI_fwd
   ipdp -> dmpp  (cytosol)
   Genes: M_IPDDI_fwd_Enzyme_c

703. R_M_IPDDI_rvs
   dmpp -> ipdp  (cytosol)
   Genes: M_IPDDI_rvs_Enzyme_c

704. R_M_PAP_LLA
   H2O + 0.01 Phosphatidic acid Lactis specific -> Phosphate + 0.01 1 2 diacylglycerol lactis specific  (cytosol)
   Genes: M_PAP_LLA_Enzyme_c

705. R_M_UGT1_LLA
   udpg + 0.01 1 2 diacylglycerol lactis specific -> H+ + UDP C9H11N2O12P2 + 0.01 Monoglucosyl 1 2 diacylglycerol  (cytosol)
   Genes: M_UGT1_LLA_Enzyme_c

706. R_M_UGT2_LLA
   udpg + 0.01 Monoglucosyl 1 2 diacylglycerol -> H+ + UDP C9H11N2O12P2 + 0.01 Diglucosyl 1 2 diacylglycerol  (cytosol)
   Genes: M_UGT2_LLA_Enzyme_c

707. R_M_GAT1_LLA
   0.09 Myristoyl-ACP (n-C14:0ACP) + 0.295 Palmitoyl-ACP (n-C16:0ACP) + 0.005 Cis Tetradec 2 enoyl acyl carrier protein + 0.44 Cis Octadec 2 enoyl acyl carrier protein + 0.03 Cis Hexadec 2 enoyl acyl carrier protein + 0.13 Cyclopropanoyl octadecanoyl acyl carrier protein + 0.01 Octadecanoyl-ACP (n-C18:0ACP) + Glycerol 3-phosphate -> ACP + 0.01 1 Acyl sn glycerol 3 phosphate lactis specific  (cytosol)
   Genes: M_GAT1_LLA_Enzyme_c

708. R_M_FABM2_fwd
   Trans-octadec-2-enoyl-[acyl-carrier protein] -> Cis Octadec 2 enoyl acyl carrier protein  (cytosol)
   Genes: M_FABM2_fwd_Enzyme_c

709. R_M_CFAS180
   Cis Octadec 2 enoyl acyl carrier protein + amet -> H+ + Cyclopropanoyl octadecanoyl acyl carrier protein + S-Adenosyl-L-homocysteine  (cytosol)
   Genes: M_CFAS180_Enzyme_c

710. R_M_FABM2_rvs
   Cis Octadec 2 enoyl acyl carrier protein -> Trans-octadec-2-enoyl-[acyl-carrier protein]  (cytosol)
   Genes: M_FABM2_rvs_Enzyme_c

711. R_M_3HAD180_2
   (R)-3-Hydroxyoctadecanoyl-[acyl-carrier protein] -> H2O + Trans-octadec-2-enoyl-[acyl-carrier protein]  (cytosol)
   Genes: M_3HAD180_2_Enzyme_c

712. R_M_FABM1_fwd
   Trans-Hexadec-2-enoyl-[acyl-carrier protein] -> Cis Hexadec 2 enoyl acyl carrier protein  (cytosol)
   Genes: M_FABM1_fwd_Enzyme_c

713. R_M_FABM1_rvs
   Cis Hexadec 2 enoyl acyl carrier protein -> Trans-Hexadec-2-enoyl-[acyl-carrier protein]  (cytosol)
   Genes: M_FABM1_rvs_Enzyme_c

714. R_M_3HAD160_2
   R-3-hydroxypalmitoyl-[acyl-carrier protein] -> H2O + Trans-Hexadec-2-enoyl-[acyl-carrier protein]  (cytosol)
   Genes: M_3HAD160_2_Enzyme_c

715. R_M_FABM_fwd
   Trans-Tetradec-2-enoyl-[acyl-carrier protein] -> Cis Tetradec 2 enoyl acyl carrier protein  (cytosol)
   Genes: M_FABM_fwd_Enzyme_c

716. R_M_FABM_rvs
   Cis Tetradec 2 enoyl acyl carrier protein -> Trans-Tetradec-2-enoyl-[acyl-carrier protein]  (cytosol)
   Genes: M_FABM_rvs_Enzyme_c

717. R_M_3HAD140_2
   (R)-3-Hydroxytetradecanoyl-[acyl-carrier protein] -> H2O + Trans-Tetradec-2-enoyl-[acyl-carrier protein]  (cytosol)
   Genes: M_3HAD140_2_Enzyme_c

718. R_M_3HAD120_2
   (R)-3-Hydroxydodecanoyl-[acyl-carrier protein] -> H2O + Trans-Dodec-2-enoyl-[acyl-carrier protein]  (cytosol)
   Genes: M_3HAD120_2_Enzyme_c

719. R_M_3HAD100_2
   (R)-3-Hydroxydecanoyl-[acyl-carrier protein] -> H2O + Trans-Dec-2-enoyl-[acyl-carrier protein]  (cytosol)
   Genes: M_3HAD100_2_Enzyme_c

720. R_M_THDPS
   H2O + thdp + Succinyl-CoA -> CoA + N-Succinyl-2-L-amino-6-oxoheptanedioate  (cytosol)
   Genes: M_THDPS_Enzyme_c

721. R_M_GLCt2_fwd
   H+ [extracellular space] + D-Glucose [extracellular space] -> H+ [cytosol] + D-Glucose [cytosol]
   Genes: M_GLCt2_fwd_Enzyme_c

722. R_M_NDPK2_rvs
   ADP C10H12N5O10P2 + UTP C9H11N2O15P3 -> ATP C10H12N5O13P3 + UDP C9H11N2O12P2  (cytosol)
   Genes: M_NDPK2_rvs_Enzyme_c

723. R_M_UDPG4E_fwd
   udpg -> UDPgalactose  (cytosol)
   Genes: M_UDPG4E_fwd_Enzyme_c

724. R_M_UDPG4E_rvs
   UDPgalactose -> udpg  (cytosol)
   Genes: M_UDPG4E_rvs_Enzyme_c

725. R_M_UDPGD_fwd
   H2O + 2 NAD+ + udpg -> 3 H+ + 2 NADH + UDP-D-glucuronate  (cytosol)
   Genes: M_UDPGD_fwd_Enzyme_c

726. R_M_UDPGD_rvs
   3 H+ + 2 NADH + UDP-D-glucuronate -> H2O + 2 NAD+ + udpg  (cytosol)
   Genes: M_UDPGD_rvs_Enzyme_c

727. R_M_UDPGALM
   UDPgalactose -> UDP-D-galacto-1,4-furanose  (cytosol)
   Genes: M_UDPGALM_Enzyme_c

728. R_M_O16GALFT
   UDP-D-galacto-1,4-furanose + Glucosyl-O-acetyl-rhamanosyl-N-acetylglucosamyl-undecaprenyl diphosphate -> H+ + UDP C9H11N2O12P2 + Galactofuranosyl-glucosyl-O-acetyl-rhamanosyl-N-acetylglucosamyl-undecaprenyl diphosphate  (cytosol)
   Genes: M_O16GALFT_Enzyme_c

729. R_M_URIK2
   GTP C10H12N5O14P3 + uri -> H+ + GDP C10H12N5O11P2 + UMP C9H11N2O9P  (cytosol)
   Genes: M_URIK2_Enzyme_c

730. R_M_URIK3
   uri + ITP C10H11N4O14P3 -> H+ + UMP C9H11N2O9P + IDP C10H11N4O11P2  (cytosol)
   Genes: M_URIK3_Enzyme_c

731. R_M_CYTDK1
   ATP C10H12N5O13P3 + cytd -> H+ + ADP C10H12N5O10P2 + CMP C9H12N3O8P  (cytosol)
   Genes: M_CYTDK1_Enzyme_c

732. R_M_CYTDK2
   GTP C10H12N5O14P3 + cytd -> H+ + GDP C10H12N5O11P2 + CMP C9H12N3O8P  (cytosol)
   Genes: M_CYTDK2_Enzyme_c

733. R_M_ITCY
   cytd + ITP C10H11N4O14P3 -> H+ + CMP C9H12N3O8P + IDP C10H11N4O11P2  (cytosol)
   Genes: M_ITCY_Enzyme_c

Subsystem: Metabolism